Exchange and demand reactions in an organism or community that the file does not name
Subsystem of Sphingomonas_sp_MAG_01_testmultiplegenomes (TheMEMOLab/SalmonMicrobialGenomeAtlas_SMGA), a genome-scale metabolic model of an organism or community that the file does not name. It holds 5 reactions.

Boundary reactions, cytosol, both ways: S-Adenosyl-4-methylthio-2-oxobutanoate.
Boundary reactions, extracellular space, both ways: Methane; Enterochelin; Fe-enterobactin; Ubiquinol-8.